A KEGG organism pathway
Organism: Anaplasma marginale Gypsy Plains (Prokaryotes > Bacteria > Alphaproteobacteria > Anaplasma)
Projected from a reference pathway through KEGG orthologs, so not all of it need apply to this organism.

Reactions:
(S)-2-Acetolactate <=> 3-Hydroxy-3-methyl-2-oxobutanoic acid (R05071, EC 1.1.1.86). Catalysed by ketol-acid reductoisomerase: U128_05125.
3-Hydroxy-3-methyl-2-oxobutanoic acid <=> (R)-2,3-Dihydroxy-3-methylbutanoate. (R)-2,3-Dihydroxy-3-methylbutanoate + NADP+ <=> 3-Hydroxy-3-methyl-2-oxobutanoic acid + NADPH + H+ (R04440, EC 1.1.1.86). Catalysed by ketol-acid reductoisomerase: U128_05125.
(S)-2-Aceto-2-hydroxybutanoate <=> (R)-3-Hydroxy-3-methyl-2-oxopentanoate (R05069, EC 1.1.1.86). Catalysed by ketol-acid reductoisomerase: U128_05125.
(R)-3-Hydroxy-3-methyl-2-oxopentanoate <=> (R)-2,3-Dihydroxy-3-methylpentanoate. (R)-2,3-Dihydroxy-3-methylpentanoate + NADP+ <=> (R)-3-Hydroxy-3-methyl-2-oxopentanoate + NADPH + H+ (R05068, EC 1.1.1.86). Catalysed by ketol-acid reductoisomerase: U128_05125.

The pathway described above: Valine, leucine and isoleucine biosynthesis - Anaplasma marginale Gypsy Plains
KEGG pathway amp00290
Class: Metabolism > Amino acid metabolism
